Skeletal Muscle ['T1(81365)'] (ACabbia/tissueModels-distance): Propanoate metabolism
Organism: an organism or community that the file does not name
6 reactions and 16 genes.
The model file names no subsystems; reactions are grouped by the subsystem or pathway that their identifiers have in BiGG, VMH, KEGG or MetaCyc, so a group may be only a fragment of its pathway.

reaction | equation | compartment | EC | gene rule | PMID
2-Hydroxybutyrate:NAD+ oxidoreductase | 2-hydroxybutyric acid + NAD(1-) <=> 2-oxobutanoate + H+ + NADH(2-) | cytoplasm | 1.1.1.27 | HGNC:21481 or HGNC:28335 or HGNC:30866 or (HGNC:6535 and HGNC:6541) or HGNC:6535 or HGNC:6541 or HGNC:6544 | -
Acetoacetyl-CoA:acetate CoA-transferase | acetoacetate + ATP(4-) + coenzyme A(4-) => acetoacetyl-CoA(4-) + AMP(2-) + diphosphate(3-) | cytoplasm | 6.2.1.16 | HGNC:21298 | -
acetyl-CoA synthase (propionate) | ATP(4-) + coenzyme A(4-) + propionate => AMP(2-) + propionyl-CoA(4-) + diphosphate(3-) | cytoplasm | 6.2.1.17 | HGNC:15814 or HGNC:21298 | -
Propanoyl-CoA:FAD 2,3-oxidoreductase, mitochondrial | FAD + propionyl-CoA(4-) => FADH2(2-) + acryloyl-CoA(4-) | mitochondrion | 1.3.8.7 | HGNC:21497 or HGNC:21597 or HGNC:30211 or HGNC:87 or HGNC:89 or HGNC:90 or HGNC:91 | -
3-hydroxypropanoate:NAD+ oxidoreductase beta-Alanine metabolism / Propanoate metabolism EC:1.1.1.59 | 3-hydroxypropionate + NAD(1-) => H+ + 3-oxopropanoate + NADH(2-) | mitochondrion | 1.1.1.59 | - | -
methylmalonate-semialdehyde dehydrogenase (malonic semialdehyde), mitochondrial | coenzyme A(4-) + 3-oxopropanoate + NAD(1-) => acetyl-CoA(4-) + CO2 + NADH(2-) | mitochondrion | 1.2.1, 1.2.1.18, 1.2.1.27 | HGNC:7179 | -